A KEGG organism pathway
Organism: Staphylococcus aureus subsp. aureus ST228/16035 (MRSA) (Prokaryotes > Bacteria > Bacilli > Staphylococcus)
Derived from the reference map by orthology, which does not show that the pathway is active here.

## Reactions
  Acetyl-CoA => Acetoacetyl-CoA. 2 Acetyl-CoA <=> CoA + Acetoacetyl-CoA (R00238, EC 2.3.1.9). Catalysed by acetyl-CoA C-acetyltransferase: SAI4T8_1002720, SAI4T8_1004450.
  2-Phosphoglycolate => Glycolate. 2-Phosphoglycolate + H2O <=> Glycolate + Orthophosphate (R01334, EC 3.1.3.18). Catalysed by phosphoglycolate phosphatase: SAI4T8_1004260, SAI4T8_1004420.
  Hydrogen peroxide => Oxygen. 2 Hydrogen peroxide <=> Oxygen + 2 H2O (R00009, EC 1.11.1.6). Catalysed by catalase: katA (SAI4T8_1009590).
  Glycine => L-Serine. 5,10-Methylenetetrahydrofolate + Glycine + H2O <=> Tetrahydrofolate + L-Serine (R00945, EC 2.1.2.1). Catalysed by glycine hydroxymethyltransferase: glyA (SAI4T8_1015570).
  Hydroxypyruvate => D-Glycerate. D-Glycerate + NAD+ <=> Hydroxypyruvate + NADH + H+ (R01388, EC 1.1.1.26). Catalysed by glyoxylate reductase: SAI4T8_1006530.
  Glycine => Ammonia. Glycine + Tetrahydrofolate + NAD+ <=> 5,10-Methylenetetrahydrofolate + Ammonia + CO2 + NADH + H+ (R01221, EC 1.4.1.27). Catalysed by glycine cleavage system P protein (glycine dehydrogenase) subunit 1: gcvPA (SAI4T8_1011160); glycine cleavage system P protein (glycine dehydrogenase) subunit 2: gcvPB (SAI4T8_1011150); dihydrolipoyl dehydrogenase: pdhD (SAI4T8_1007790), SAI4T8_1011050; glycine cleavage system T protein (aminomethyltransferase): gcvT (SAI4T8_1011170).
  Acetyl-CoA + Oxaloacetate <=> Citrate. Citrate + CoA <=> Acetyl-CoA + H2O + Oxaloacetate (R00351, EC 2.3.3.1, 2.3.3.5). Catalysed by citrate synthase: citZ (SAI4T8_1012360).
  Citrate <=> cis-Aconitate. Citrate <=> cis-Aconitate + H2O (R01325, EC 4.2.1.3). Catalysed by aconitate hydratase: citB (SAI4T8_1009690).
  cis-Aconitate <=> Isocitrate. Isocitrate <=> cis-Aconitate + H2O (R01900, EC 4.2.1.3). Catalysed by aconitate hydratase: citB.
  Formate <=> CO2. Formate + NAD+ <=> H+ + CO2 + NADH (R00519, EC 1.17.1.9). Catalysed by formate dehydrogenase: fdh (SAI4T8_1001270); formate dehydrogenase major subunit: SAI4T8_1017050.
  Glycolate <=> Glyoxylate. Glycolate + NAD+ <=> Glyoxylate + NADH + H+ (R00717, EC 1.1.1.26). Catalysed by glyoxylate reductase: SAI4T8_1006530.
  L-Glutamate => L-Glutamine. ATP + L-Glutamate + Ammonia <=> ADP + Orthophosphate + L-Glutamine (R00253, EC 6.3.1.2). Catalysed by glutamine synthetase: glnA (SAI4T8_1009430).
  D-Glycerate => 2-Phospho-D-glycerate. D-Glycerate + ATP <=> 2-Phospho-D-glycerate + ADP (R08572, EC 2.7.1.165). Catalysed by glycerate 2-kinase: glxK (SAI4T8_1018060), SAI4T8_1005760.
  Acetate => Acetyl-CoA. ATP + Acetate + CoA <=> AMP + Diphosphate + Acetyl-CoA (R00235, EC 6.2.1.1). Catalysed by acetyl-CoA synthetase: SAI4T8_1019490, acs (SAI4T8_1012710).

## Compounds on the reference map, across all species
Oxygen; CO2; Ammonia; Pyruvate; Acetyl-CoA; L-Glutamate; 2-Oxoglutarate; Hydrogen peroxide; Acetate; Oxaloacetate; Glycine; Succinate; Glyoxylate; Formate; L-Glutamine; L-Serine; Succinyl-CoA; Propanoyl-CoA; Glycerone phosphate; Butanoyl-CoA; (S)-Malate; Citrate; Glycolate; Hydroxypyruvate; 3-Phospho-D-glycerate; Oxalate; D-Glycerate; Glycolaldehyde; Isocitrate; Oxalyl-CoA; Acetoacetyl-CoA; cis-Aconitate; meso-Tartaric acid; 2-Phospho-D-glycerate; (S)-Methylmalonyl-CoA; Formyl-CoA; Crotonoyl-CoA; Pentanoyl-CoA; (R,R)-Tartaric acid; Dihydroxyfumarate; 2-Phosphoglycolate; 4-Hydroxy-2-oxoglutarate; 2-Hydroxy-3-oxopropanoate; D-Ribulose 1,5-bisphosphate; (R)-Methylmalonyl-CoA; Ethylene glycol; Mesaconate; 3-Ethylmalate; 3-Oxalomalate; 3-Propylmalate; Formyl phosphate; 2-Hydroxy-3-oxoadipate; 2-Hydroxy-3-oxosuccinate; trans-2,3-Epoxysuccinate; (R)-3-Hydroxybutanoyl-CoA; L-threo-3-Methylaspartate; L-Malyl-CoA; L-erythro-3-Methylmalyl-CoA; 2-Methylfumaryl-CoA; N-Formylderivatives; (2S)-Ethylmalonyl-CoA; (2S)-Methylsuccinyl-CoA; (2R)-Ethylmalonyl-CoA; D-Ribulose 1-phosphate

This pathway is Glyoxylate and dicarboxylate metabolism - Staphylococcus aureus subsp. aureus ST228/16035 (MRSA).
KEGG pathway sauq00630
Class: Metabolism > Carbohydrate metabolism

## Modules complete in this genome
  Glycine cleavage system (M00621)

## Related pathways
  Glycolysis / Gluconeogenesis; Citrate cycle (TCA cycle); Pentose phosphate pathway; Ascorbate and aldarate metabolism; Fatty acid degradation; Purine metabolism; Alanine, aspartate and glutamate metabolism; Glycine, serine and threonine metabolism; Pyruvate metabolism; Carbon fixation by Calvin cycle; Vitamin B6 metabolism; Nitrogen metabolism
